Pentose phosphate pathway in an organism or community that the file does not name
Subsystem of Lactobacillus sakei subsp sakei DSM 20017 JCM 1157 (complicatedZ/CGP), a genome-scale metabolic model of an organism or community that the file does not name. It holds 19 reactions and 15 genes.

1. Deoxyribokinase, EC 2.7.1.15
   ATP + 2-deoxy-D-ribose -> 2-deoxy-D-ribose 5-phosphate(2-) + ADP + H+  (cytosol)
   Genes: LEUCM_RS01570

2. 2-Deoxy-D-ribose-5-phosphate acetaldehyde-lyase, EC 4.1.2.4
   2-deoxy-D-ribose 5-phosphate(2-) <-> Acetaldehyde + Glyceraldehyde 3-phosphate  (cytosol)
   Genes: LEUCM_RS08185

3. 2-Deoxy-D-Ribose 1-Phosphate 1, 5-Phosphomutase Ec:5.4.2.7
   2-Deoxy-D-ribose 1-phosphate <-> 2-deoxy-D-ribose 5-phosphate(2-)  (cytosol)
   Genes: LEUCM_RS08180

4. beta-D-Glucose-6-phosphateNADP+ 1-oxoreductase, EC 1.1.1.49
   beta-D-glucose 6-phosphate + NADP+ <-> 6-phospho-D-glucono-1,5-lactone + H+ + NADPH  (cytosol)
   Genes: LEUCM_RS00575

5. 6-Phosphogluconolactonase, EC 3.1.1.31
   6-phospho-D-glucono-1,5-lactone + H2O -> 6-Phospho-D-gluconate + H+  (cytosol)
   Genes: LEUCM_RS09720

6. Phosphogluconate Dehydrogenase, EC 1.1.1.351, 1.1.1.44
   6-Phospho-D-gluconate + NADP+ -> CO2 + NADPH + D-ribulose 5-phosphate(2-)  (cytosol)
   Genes: LEUCM_RS05375 or LEUCM_RS01015

7. Ribulose 5-Phosphate 3-Epimerase, EC 5.1.3.1
   D-ribulose 5-phosphate(2-) <-> D-xylulose 5-phosphate(2-)  (cytosol)
   Genes: LEUCM_RS08720

8. D-Xylulose 5-phosphate D-glyceraldehyde-3-phosphate-lyase, EC 4.1.2.22
   phosphate + D-xylulose 5-phosphate(2-) -> Acetyl phosphate + Glyceraldehyde 3-phosphate + H2O  (cytosol)
   Genes: LEUCM_RS01055

9. Ribose-5-Phosphate Isomerase, EC 5.3.1.6
   alpha-D-Ribose 5-phosphate <-> D-ribulose 5-phosphate(2-)  (cytosol)
   Genes: LEUCM_RS03850

10. phosphogluconate dehydrogenase, NAD-dependent
   6-Phospho-D-gluconate + NAD+ -> CO2 + NADH + D-ribulose 5-phosphate(2-)  (cytosol)
   Genes: LEUCM_RS05375 or LEUCM_RS01015

11. glucose 6-phosphate dehydrogenase
   D-Glucose 6-phosphate + NADP+ -> 6-phospho-D-glucono-1,5-lactone + H+ + NADPH  (cytosol)
   Genes: LEUCM_RS00575

12. gluconokinase, EC 2.7.1.12
   ATP + D-gluconate -> 6-Phospho-D-gluconate + ADP + H+  (cytosol)
   Genes: LEUCM_RS01010

13. ATPSedoheptulose 7-phosphate 1-phosphotransferase, EC 2.7.1.11
   ATP + Sedoheptulose 7-phosphate -> ADP + H+ + Sedoheptulose 1,7-bisphosphate  (cytosol)
   Genes: LEUCM_RS07015

14. Sedoheptulose 1,7-bisphosphate D-glyceraldehyde-3-phosphate-lyase, EC 4.1.2.13
   Sedoheptulose 1,7-bisphosphate <-> Dihydroxyacetone phosphate + D-Erythrose 4-phosphate  (cytosol)
   Genes: LEUCM_RS04635

15. Phosphopentomutase, EC 5.4.2.-, 5.4.2.2, 5.4.2.7
   alpha-D-Ribose 1-phosphate <-> alpha-D-Ribose 5-phosphate  (cytosol)
   Genes: LEUCM_RS08180

16. Phosphoribosylpyrophosphate Synthetase, EC 2.7.6.1
   ATP + alpha-D-Ribose 5-phosphate <-> AMP + H+ + 5-Phospho-alpha-D-ribose 1-diphosphate  (cytosol)
   Genes: LEUCM_RS04050

17. Ribokinase, EC 2.7.1.15
   ATP + D-ribose -> ADP + H+ + alpha-D-Ribose 5-phosphate  (cytosol)
   Genes: LEUCM_RS01570

18. D-Ribulokinase, EC 2.7.1.47
   ATP + D-ribulose -> ADP + H+ + D-ribulose 5-phosphate(2-)  (cytosol)
   Genes: LEUCM_RS03000

19. L-ribulokinase (L-ribulose), EC 2.7.1.16
   ATP + L-Ribulose -> ADP + H+ + L-Ribulose 5-phosphate  (cytosol)
   Genes: LEUCM_RS03000

Genes: LEUCM_RS01570, LEUCM_RS08185, LEUCM_RS04635, LEUCM_RS00575, LEUCM_RS05375, LEUCM_RS01015, LEUCM_RS01010, LEUCM_RS07015, LEUCM_RS09720, LEUCM_RS08180, LEUCM_RS04050, LEUCM_RS03000, LEUCM_RS08720, LEUCM_RS03850, LEUCM_RS01055